Citrate cycle (TCA cycle) in an organism or community that the file does not name
Subsystem of bin61.mdl (vicru93/Community-scale-metabolic-modelling-in-AD), a genome-scale metabolic model of an organism or community that the file does not name. It holds 6 reactions and 11 genes.
The model file names no subsystems; reactions are grouped by the subsystem or pathway that their identifiers have in BiGG, VMH, KEGG or MetaCyc, so a group may be only a fragment of its pathway.

1. Pyruvate:carbon-dioxide ligase (ADP-forming), EC 6.4.1.1
   ATP + Pyruvate + H2CO3 <=> ADP + Phosphate + Oxaloacetate + H+  (cytosol)
   Genes: bin61.fa_assembly.RAST.CDS.418_mRNA and bin61.fa_assembly.RAST.CDS.418
   Rhea 20847, 20845; KEGG R00344; MetaNetX MNXR102391

2. acetyl-CoA:oxaloacetate C-acetyltransferase (thioester-hydrolysing), EC 4.1.3.7, 2.3.3.1, 2.3.3.16, 2.3.3.3
   H2O + Acetyl-CoA + Oxaloacetate => CoA + H+ + Citrate  (cytosol)
   Genes: bin61.fa_assembly.RAST.CDS.256_mRNA and bin61.fa_assembly.RAST.CDS.256
   Rhea 16848, 16846; KEGG R00351; MetaNetX MNXR96920

3. (S)-malate hydro-lyase (fumarate-forming), EC 4.2.1.2
   L-Malate <=> H2O + Fumarate  (cytosol)
   Genes: bin61.fa_assembly.RAST.CDS.706 or bin61.fa_assembly.RAST.CDS.707
   Rhea 12463; KEGG R01082; MetaNetX MNXR99705

4. Isocitrate:NADP+ oxidoreductase (decarboxylating), EC 1.1.1.42
   NADP + Isocitrate <=> NADPH + H+ + Oxalosuccinate  (cytosol)
   Genes: bin61.fa_assembly.RAST.CDS.1107 and bin61.fa_assembly.RAST.CDS.1107_mRNA
   KEGG R01899; MetaNetX MNXR105340

5. oxalosuccinate carboxy-lyase (2-oxoglutarate-forming), EC 1.1.1.42, 4.1.1.-
   H+ + Oxalosuccinate => CO2 + 2-Oxoglutarate  (cytosol)
   Genes: bin61.fa_assembly.RAST.CDS.1107 and bin61.fa_assembly.RAST.CDS.1107_mRNA
   Rhea 19384; KEGG R00268; MetaNetX MNXR105305

6. 2-oxoglutarate:ferredoxin oxidoreductase (decarboxylating), EC 1.2.7.3
   CoA + 2-Oxoglutarate + 2 Oxidizedferredoxin => CO2 + H+ + Succinyl-CoA + 2 Reducedferredoxin  (cytosol)
   Genes: bin61.fa_assembly.RAST.CDS.886 and bin61.fa_assembly.RAST.CDS.887 and bin61.fa_assembly.RAST.CDS.885
   KEGG R01197; MetaNetX MNXR106859